One subsystem of AGORA2 Salmonella enterica subsp enterica serovar Agona str 28 O 08, a genome-scale metabolic model of Salmonella enterica subsp enterica serovar Agona str 28 O 08, version 2.01: 13 reactions and 24 genes.

1. Alanyl Aminopeptidase (Cys-Gly), EC 3.4.11.1, 3.4.11.2, 3.4.11.23, 3.4.13.-, 3.4.13.18
   L-cysteinylglycine + H2O → L-cysteine + Glycine  (cytosol)
   Genes: (SA28_RS26790 or WP_001018214.1) or SA28_RS25560 or SA28_RS15445 or SA28_RS20360 or SA28_RS21750 or (WP_000133541.1 or SA28_RS22680) or (SA28_RS22055 or SA28_RS21750)

2. Gamma-Glutamylcysteine Synthetase, EC 6.3.2.2
   ATP + L-cysteine + L-glutamate → ADP + gamma-L-Glutamyl-L-cysteine + H+ + phosphate  (cytosol)
   Genes: SA28_RS09055 or WP_000611821.1 or WP_001196911.1

3. Glutathione Synthetase, EC 6.3.2.3
   ATP + gamma-L-Glutamyl-L-cysteine + Glycine → ADP + Reduced glutathione + H+ + phosphate  (cytosol)
   Genes: WP_000593248.1 or SA28_RS07265

4. Glutathione: 15-HPETE oxidoreductase
   15(S)-HPETE(1-) + 2 Reduced glutathione ⇌ Oxidized glutathione + H2O + (15S)-15-Hydroxy-5,8,11-cis-13-trans-eicosatetraenoate  (cytosol)
   Genes: SA28_RS08320 or WP_001181566.1

5. glutathione disulfide reductase, EC 1.8.1.7
   2 Reduced glutathione + NADP+ ⇌ Oxidized glutathione + H+ + NADPH  (cytosol)
   Genes: SA28_RS09885

6. Glutathione Peroxidase, EC 1.11.1.9
   2 Reduced glutathione + Hydrogen peroxide → Oxidized glutathione + 2 H2O  (cytosol)
   Genes: (WP_001181566.1 or SA28_RS08320) or (WP_001181566.1 or SA28_RS08320)

7. Glutathione:poly(4-glutamyl-cysteinyl)glycine 4-glutamylcysteinyltransferase
   (gamma-Glutamylcysteine)n-glycine + Reduced glutathione ⇌ [Glu(-Cys)]n+1-Gly + Glycine  (cytosol)
   Genes: WP_000805111.1

8. (5-L-Glutamyl)-L-Amino-Acid 5-Glutamyltransferase (Cyclizing), EC 2.3.2.4
   gamma-L-Glutamyl-L-cysteine → 5-oxoprolinate + L-cysteine  (cytosol)
   Genes: WP_001219167.1

9. 5-Oxoproline Amidohydrolase (ATP-Hydrolysing) (Ir), EC 3.5.2.9
   5-oxoprolinate + ATP + 2 H2O → ADP + L-glutamate + H+ + phosphate  (cytosol)
   Genes: WP_006734551.1 or SA28_RS07185

10. (5-Glutamyl)-peptide:amino-acid 5-glutamyltransferase, EC 2.3.2.2
   L-3-Cyanoalanine + L-glutamate + H+ ⇌ gamma-Glutamyl-beta-cyanoalanine + H2O  (cytosol)
   Genes: SA28_RS09670

11. (5-Glutamyl)-peptide:amino-acid 5-glutamyltransferase, EC 2.3.2.2
   L-3-Cyanoalanine + L-glutamate + 2 H+ → gamma-Glutamyl-3-aminopropiononitrile + CO2 + H2O  (cytosol)
   Genes: SA28_RS09670

12. Gamma-glutamyltransferase, EC 2.3.2.2
   L-cysteinylglycine + L-glutamate → Reduced glutathione + H2O  (cytosol)
   Genes: SA28_RS09670

13. trypanothione:hydroperoxide oxidoreductase
   N1,N8-Bis(glutathionyl)spermidine + Hydroperoxide ⇌ H2O + ROH + Trypanothione disulfide  (cytosol)
   Genes: WP_001068686.1 or WP_000152297.1

Genes: SA28_RS09670, SA28_RS26790, WP_001018214.1, SA28_RS25560, SA28_RS15445, SA28_RS20360, SA28_RS21750, WP_000133541.1, SA28_RS22680, SA28_RS22055, SA28_RS09055, WP_000611821.1, WP_001196911.1, SA28_RS08320, WP_001181566.1, SA28_RS09885, WP_000593248.1, SA28_RS07265, WP_006734551.1, SA28_RS07185, WP_000805111.1, WP_001068686.1, WP_000152297.1, WP_001219167.1

Subsystem: Glutathione metabolism